One subsystem of MegaModel for ASV00058 from 10 GCFs (ModelSEED/ProjectNotebooks), a genome-scale metabolic model of Limosilactobacillus reuteri MM2-3: 64 reactions and 46 genes.
The model file names no subsystems; reactions are grouped by the subsystem or pathway that their identifiers have in BiGG, VMH, KEGG or MetaCyc, so a group may be only a fragment of its pathway.

reaction | equation | compartment | EC | gene rule | PMID
L-arabinose transport via ABC system | L-arabinose [extracellular space] + ATP [cytosol] + H2O [cytosol] => ADP [cytosol] + L-arabinose [cytosol] + H+ [cytosol] + phosphate [cytosol] | several | 3.6.3.17 | - | -
L-arabinose transport via proton symport | L-arabinose [extracellular space] + H+ [extracellular space] <=> L-arabinose [cytosol] + H+ [cytosol] | several | - | 585517.3.peg.1090 | -
L-asparagine reversible transport via proton symport | L-asparagine [extracellular space] + H+ [extracellular space] <=> L-asparagine [cytosol] + H+ [cytosol] | several | - | - | -
L-aspartate reversible transport via proton symport | L-aspartate [extracellular space] + H+ [extracellular space] <=> L-aspartate [cytosol] + H+ [cytosol] | several | - | - | -
Release of B12 by SIMPle Diffusion | Adenosylcobalamin [cytosol] => Adenosylcobalamin [extracellular space] | several | - | - | -
cadmium transport out via ABC system | Cadmium [cytosol] + ATP [cytosol] + H2O [cytosol] => Cadmium [extracellular space] + ADP [cytosol] + H+ [cytosol] + phosphate [cytosol] | several | 3.6.3.3, 3.6.3.46 | 585517.3.peg.626 and 585517.3.peg.627 | -
cobalt transport in/out via permease (no H+) | Co2+ [cytosol] <=> Co2+ [extracellular space] | several | - | 585517.3.peg.282 | -
cytosine transport in via proton symport | cytosine [extracellular space] + H+ [extracellular space] => cytosine [cytosol] + H+ [cytosol] | several | - | 585517.3.peg.1544 | -
diacetyl transport out via proton antiport | Diacetyl [cytosol] + H+ [extracellular space] => Diacetyl [extracellular space] + H+ [cytosol] | several | - | - | -
D-Alanine Transport via Proton Symport | D-alanine [extracellular space] + H+ [extracellular space] <=> D-alanine [cytosol] + H+ [cytosol] | several | - | 585517.3.peg.1672 or 585517.3.peg.1672 or 585517.3.peg.503 or 585517.3.peg.503 | -
iron (II) transport via ABC system | ATP [cytosol] + Fe2+ [extracellular space] + H2O [cytosol] => ADP [cytosol] + Fe2+ [cytosol] + H+ [cytosol] + phosphate [cytosol] | several | - | 585517.3.peg.803 | -
iron (III) transport via ABC system | ATP [cytosol] + Fe3+ [extracellular space] + H2O [cytosol] => Fe3+ [cytosol] + ADP [cytosol] + H+ [cytosol] + phosphate [cytosol] | several | 3.6.3.30 | - | -
Galactitol transport via PEP:Pyr PTS | galactitol [extracellular space] + Phosphoenolpyruvate [cytosol] => Galactitol 1-phosphate [cytosol] + Pyruvate [cytosol] | several | - | (585517.3.peg.1111 and 585517.3.peg.129) or (585517.3.peg.129 and 585517.3.peg.5) | -
D-galactose transport via ABC system | ATP [cytosol] + D-Galactose [extracellular space] + H2O [cytosol] => ADP [cytosol] + D-Galactose [cytosol] + H+ [cytosol] + phosphate [cytosol] | several | 3.6.3.17 | - | -
D-gluconate transport via proton symport, reversible | D-gluconate [extracellular space] + H+ [extracellular space] <=> D-gluconate [cytosol] + H+ [cytosol] | several | - | 585517.3.peg.1435 or 585517.3.peg.757 | -
D-glucose transport via ABC system | ATP [cytosol] + D-glucose [extracellular space] + H2O [cytosol] => ADP [cytosol] + D-glucose [cytosol] + H+ [cytosol] + phosphate [cytosol] | several | 3.6.3.17 | - | -
L-glutamate transport via proton symport, reversible | L-glutamate [extracellular space] + H+ [extracellular space] <=> L-glutamate [cytosol] + H+ [cytosol] | several | - | 585517.3.peg.227 | -
Glycine betaine transport via ABC system | ATP [cytosol] + glycine betaine [extracellular space] + H2O [cytosol] => glycine betaine [cytosol] + ADP [cytosol] + H+ [cytosol] + phosphate [cytosol] | several | - | 585517.3.peg.1572 and 585517.3.peg.1573 | -
L-isoleucine reversible transport via proton symport | H+ [extracellular space] + L-isoleucine [extracellular space] <=> L-isoleucine [cytosol] + H+ [cytosol] | several | - | 585517.3.peg.139 or 585517.3.peg.266 | -
L-leucine reversible transport via proton symport | H+ [extracellular space] + L-leucine [extracellular space] <=> H+ [cytosol] + L-leucine [cytosol] | several | - | 585517.3.peg.139 or 585517.3.peg.266 | -
maltose transport via ABC system | ATP [cytosol] + H2O [cytosol] + Maltose [extracellular space] => ADP [cytosol] + H+ [cytosol] + Maltose [cytosol] + phosphate [cytosol] | several | 3.6.3.19 | - | -
mannotriose transport via ABC transporter | ATP [cytosol] + H2O [cytosol] + mannotriose (beta-1,4) [extracellular space] => ADP [cytosol] + H+ [cytosol] + mannotriose (beta-1,4) [cytosol] + phosphate [cytosol] | several | - | - | -
melibiose transport via ABC system (import) | ATP [cytosol] + H2O [cytosol] + Melibiose [extracellular space] => ADP [cytosol] + H+ [cytosol] + Melibiose [cytosol] + phosphate [cytosol] | several | - | - | -
D-methionine transport via ABC system | ATP [cytosol] + H2O [cytosol] + D-Methionine [extracellular space] => D-Methionine [cytosol] + ADP [cytosol] + H+ [cytosol] + phosphate [cytosol] | several | - | 585517.3.peg.1578 and 585517.3.peg.1580 and 585517.3.peg.1772 and 585517.3.peg.47 | -
L-methionine S-oxide transport via ABC system | ATP [cytosol] + H2O [cytosol] + L-Methionine Sulfoxide [extracellular space] => L-Methionine Sulfoxide [cytosol] + ADP [cytosol] + H+ [cytosol] + phosphate [cytosol] | several | - | 585517.3.peg.1578 and 585517.3.peg.1580 and 585517.3.peg.1772 and 585517.3.peg.47 | -
L-methionine R-oxide transport via ABC system | L-methionine-R-sulfoxide [extracellular space] + ATP [cytosol] + H2O [cytosol] => L-methionine-R-sulfoxide [cytosol] + ADP [cytosol] + H+ [cytosol] + phosphate [cytosol] | several | - | 585517.3.peg.1578 and 585517.3.peg.1580 and 585517.3.peg.1772 and 585517.3.peg.47 | -
L-methionine transport via ABC system | ATP [cytosol] + H2O [cytosol] + L-methionine [extracellular space] => ADP [cytosol] + H+ [cytosol] + L-methionine [cytosol] + phosphate [cytosol] | several | - | 585517.3.peg.1578 and 585517.3.peg.1580 and 585517.3.peg.1772 and 585517.3.peg.47 | -
manganese transport in via proton symport | H+ [extracellular space] + Mn2+ [extracellular space] => Mn2+ [cytosol] + H+ [cytosol] | several | - | 585517.3.peg.317 or 585517.3.peg.751 | -
nitrate transport in via proton symport | H+ [extracellular space] + Nitrate [extracellular space] => H+ [cytosol] + Nitrate [cytosol] | several | - | 585517.3.peg.923 | -
nitrate transport in via nitrite antiport | Nitrite [cytosol] + Nitrate [extracellular space] => Nitrite [extracellular space] + Nitrate [cytosol] | several | - | HMPREF0535_1572 | -
L-phenylalanine reversible transport via proton symport | H+ [extracellular space] + L-phenylalanine [extracellular space] <=> H+ [cytosol] + L-phenylalanine [cytosol] | several | - | - | -
phosphate transport via ABC system | ATP [cytosol] + H2O [cytosol] + phosphate [extracellular space] => ADP [cytosol] + H+ [cytosol] + 2 phosphate [cytosol] | several | 3.6.3.27 | 585517.3.peg.28 and 585517.3.peg.29 and 585517.3.peg.30 and 585517.3.peg.31 | -
L-proline transport via ABC system | ATP [cytosol] + H2O [cytosol] + L-proline [extracellular space] => ADP [cytosol] + H+ [cytosol] + phosphate [cytosol] + L-proline [cytosol] | several | - | 585517.3.peg.1573 | -
Putrescine-ABC transport | ATP [cytosol] + H2O [cytosol] + Putrescine [extracellular space] => Putrescine [cytosol] + ADP [cytosol] + H+ [cytosol] + phosphate [cytosol] | several | 3.6.3.31 | 585517.3.peg.101 and 585517.3.peg.102 and 585517.3.peg.103 and 585517.3.peg.104 | -
D-ribose transport via ABC system | ATP [cytosol] + H2O [cytosol] + D-ribose [extracellular space] => ADP [cytosol] + H+ [cytosol] + phosphate [cytosol] + D-ribose [cytosol] | several | 3.6.3.17 | 585517.3.peg.1162 | -
L-serine reversible transport via proton symport | H+ [extracellular space] + L-serine [extracellular space] <=> H+ [cytosol] + L-serine [cytosol] | several | - | 585517.3.peg.1672 or 585517.3.peg.503 | -
sulfate transport in via proton symport | H+ [extracellular space] + sulfate [extracellular space] <=> sulfate [cytosol] + H+ [cytosol] | several | - | - | -
spermidine transport via ABC system | ATP [cytosol] + H2O [cytosol] + Spermidine [extracellular space] => Spermidine [cytosol] + ADP [cytosol] + H+ [cytosol] + phosphate [cytosol] | several | 3.6.3.31 | 585517.3.peg.101 and 585517.3.peg.102 and 585517.3.peg.103 and 585517.3.peg.104 | -
thiamine transport via ABC system | ATP [cytosol] + H2O [cytosol] + Thiamin [extracellular space] => Thiamin [cytosol] + ADP [cytosol] + H+ [cytosol] + phosphate [cytosol] | several | - | 585517.3.peg.120 and 585517.3.peg.121 | -
L-threonine reversible transport via proton symport | H+ [extracellular space] + L-threonine [extracellular space] <=> H+ [cytosol] + L-threonine [cytosol] | several | - | - | -
L-tryptophan reversible transport via proton symport | H+ [extracellular space] + L-tryptophan [extracellular space] <=> L-tryptophan [cytosol] + H+ [cytosol] | several | - | - | -
L-tyrosine reversible transport via proton symport | H+ [extracellular space] + L-tyrosine [extracellular space] <=> H+ [cytosol] + L-tyrosine [cytosol] | several | - | - | -
uracil transport in via proton symport | H+ [extracellular space] + uracil [extracellular space] => H+ [cytosol] + uracil [cytosol] | several | - | 585517.3.peg.1108 or 585517.3.peg.1544 | -
L-valine reversible transport via proton symport | H+ [extracellular space] + L-valine [extracellular space] <=> L-valine [cytosol] + H+ [cytosol] | several | - | 585517.3.peg.139 or 585517.3.peg.266 | -
xanthine transport in via proton symport | H+ [extracellular space] + Xanthine [extracellular space] => H+ [cytosol] + Xanthine [cytosol] | several | - | 585517.3.peg.284 | -
N-Acetyl-D-glucosamine transport via PEP:Pyr PTS | N-acetyl-D-glucosamine [extracellular space] + Phosphoenolpyruvate [cytosol] => N-acetyl-D-glucosamine 6-phosphate(2-) [cytosol] + Pyruvate [cytosol] | several | 2.7.1.69 | unknown genes and (LRATCC53608_RS03315 or LRATCC53608_RS07415) | -
arbutin transport via PEP:Pyr PTS | Arbutin [extracellular space] + Phosphoenolpyruvate [cytosol] => Arbutin 6-phosphate [cytosol] + Pyruvate [cytosol] | several | - | unknown gene and (LRATCC53608_RS07415 or LRATCC53608_RS03315) and unknown genes | -
D-fructose transport via PEP:Pyr PTS | D-Fructose [extracellular space] + Phosphoenolpyruvate [cytosol] => D-Fructose 1-phosphate [cytosol] + Pyruvate [cytosol] | several | - | (LRATCC53608_RS03315 or LRATCC53608_RS07415) and unknown genes | -
D-glucosamine transport via PEP:Pyr PTS | D-Glucosamine [extracellular space] + Phosphoenolpyruvate [cytosol] => D-Glucosamine 6-phosphate [cytosol] + Pyruvate [cytosol] | several | - | (LRATCC53608_RS07415 or LRATCC53608_RS03315) and unknown gene | -
D-glucose transport via PEP:Pyr PTS | D-glucose [extracellular space] + Phosphoenolpyruvate [cytosol] => D-Glucose 6-phosphate [cytosol] + Pyruvate [cytosol] | several | - | unknown genes and (LRATCC53608_RS03315 or LRATCC53608_RS07415) and unknown gene | -
Heme transport via ABC system | ATP [cytosol] + H2O [cytosol] + Protoheme [extracellular space] => ADP [cytosol] + H+ [cytosol] + Protoheme [cytosol] + phosphate [cytosol] | several | 3.6.3.41 | - | -
L-histidine transport via ABC system | ATP [cytosol] + H2O [cytosol] + L-histidine [extracellular space] => ADP [cytosol] + H+ [cytosol] + L-histidine [cytosol] + phosphate [cytosol] | several | 3.6.3.21 | LRATCC53608_RS08365 | -
maltose transport via PEP:Pyr PTS | Maltose [extracellular space] + Phosphoenolpyruvate [cytosol] => Maltose 6-phosphate [cytosol] + Pyruvate [cytosol] | several | - | unknown genes and (LRATCC53608_RS07415 or LRATCC53608_RS03315) and unknown gene | -
D-mannose transport via PEP:Pyr PTS | D-Mannose [extracellular space] + Phosphoenolpyruvate [cytosol] => D-Mannose 6-phosphate [cytosol] + Pyruvate [cytosol] | several | - | unknown genes and (LRATCC53608_RS03315 or LRATCC53608_RS07415) and unknown genes | -
mannitol transport via PEP:Pyr PTS | D-Mannitol [extracellular space] + Phosphoenolpyruvate [cytosol] => D-Mannitol 1-phosphate [cytosol] + Pyruvate [cytosol] | several | - | unknown genes and (LRATCC53608_RS07415 or LRATCC53608_RS03315) and unknown genes | -
salicin transport via PEP:Pyr PTS | Phosphoenolpyruvate [cytosol] + Salicin [extracellular space] => Salicin 6-phosphate [cytosol] + Pyruvate [cytosol] | several | - | unknown gene and (LRATCC53608_RS03315 or LRATCC53608_RS07415) and unknown genes | -
sucrose transport via PEP:Pyr PTS | Phosphoenolpyruvate [cytosol] + Sucrose [extracellular space] => Pyruvate [cytosol] + Sucrose 6-phosphate [cytosol] | several | 2.7.1.69 | (LRATCC53608_RS03315 or LRATCC53608_RS07415) and unknown genes | -
trehalose transport via PEP:Pyr PTS | Phosphoenolpyruvate [cytosol] + Trehalose [extracellular space] => alpha,alpha-Trehalose 6-phosphate [cytosol] + Pyruvate [cytosol] | several | 2.7.1.69 | unknown genes and (LRATCC53608_RS07415 or LRATCC53608_RS03315) | -
Copper transport via ABC system | Cu2+ [extracellular space] + ATP [cytosol] + H2O [cytosol] => Cu2+ [cytosol] + ADP [cytosol] + H+ [cytosol] + phosphate [cytosol] | several | 3.6.3.4 | 585517.3.peg.626 and 585517.3.peg.627 | -
Copper export via ATPase | ATP [cytosol] + Cu2+ [cytosol] + H2O [cytosol] => ADP [cytosol] + Cu2+ [extracellular space] + H+ [cytosol] + phosphate [cytosol] | several | 3.6.3, 3.6.3.4 | 585517.3.peg.626 and 585517.3.peg.627 | -
magnesium transport via ABC system | ATP [cytosol] + H2O [cytosol] + magnesium [extracellular space] => magnesium [cytosol] + ADP [cytosol] + H+ [cytosol] + phosphate [cytosol] | several | 3.6.3.2 | - | -
magnesium transport in/out via permease (no H+) | magnesium [cytosol] <=> magnesium [extracellular space] | several | - | 585517.3.peg.282 | -
Zinc transport out via antiport | Zinc [cytosol] + H+ [extracellular space] + potassium [extracellular space] <=> H+ [cytosol] + potassium [cytosol] + Zinc [extracellular space] | several | - | 585517.3.peg.702 | -
zinc transport via ABC system | ATP [cytosol] + H2O [cytosol] + Zinc [extracellular space] => ADP [cytosol] + H+ [cytosol] + phosphate [cytosol] + Zinc [cytosol] | several | 3.6.3.5 | 585517.3.peg.1604 and 585517.3.peg.1605 and 585517.3.peg.1606 | -

Genes: 585517.3.peg.1090, 585517.3.peg.626, 585517.3.peg.627, 585517.3.peg.282, 585517.3.peg.1544, 585517.3.peg.1672, 585517.3.peg.503, 585517.3.peg.803, 585517.3.peg.1111, 585517.3.peg.129, 585517.3.peg.5, 585517.3.peg.1435, 585517.3.peg.757, 585517.3.peg.227, 585517.3.peg.1572, 585517.3.peg.1573, 585517.3.peg.139, 585517.3.peg.266, 585517.3.peg.1578, 585517.3.peg.1580, 585517.3.peg.1772, 585517.3.peg.47, 585517.3.peg.317, 585517.3.peg.751, 585517.3.peg.923, HMPREF0535_1572, 585517.3.peg.28, 585517.3.peg.29, 585517.3.peg.30, 585517.3.peg.31, 585517.3.peg.101, 585517.3.peg.102, 585517.3.peg.103, 585517.3.peg.104, 585517.3.peg.1162, 585517.3.peg.120, 585517.3.peg.121, 585517.3.peg.1108, 585517.3.peg.284, 585517.3.peg.702, 585517.3.peg.1604, 585517.3.peg.1605, 585517.3.peg.1606, LRATCC53608_RS03315, LRATCC53608_RS07415, LRATCC53608_RS08365

Subsystem: Transport